Intracellular demand in Mycobacterium tuberculosis
Subsystem of Mycobacterium tuberculosis-GEM_v2.0 (guisantagui/thesisRepo), a genome-scale metabolic model of Mycobacterium tuberculosis. It holds 8 reactions.

Boundary reactions, cytoplasm, both ways: Ergothioneine; Tuberculosinol; (13S)-edaxadiene; (13R)-edaxadiene; Pseudouridine 5 phosphate C9H11N2O9P; Coproporphyrinogen I; S-Sulfo-L-cysteine; D-Glycero-D-manno-heptose 1-phosphate.